EMBL GEMs Corynebacterium matruchotii ATCC 14266: Folate Metabolism
Organism: Corynebacterium matruchotii ATCC 14266
14 reactions and 8 genes.
The model file names no subsystems; reactions are grouped by the subsystem or pathway that their identifiers have in BiGG, VMH, KEGG or MetaCyc, so a group may be only a fragment of its pathway.

1. Folate reductase (FOLR2), EC 1.5.1.3
   NADPH + Folate -> 7,8-Dihydrofolate + NADP+  (cytosol)
   Genes: HMPREF0299_RS12420

2. Formate-tetrahydrofolate ligase (FTHFLi), EC 6.3.4.3
   ATP + Formate + 5,6,7,8-Tetrahydrofolate -> 10-Formyltetrahydrofolate + ADP + Phosphate  (cytosol)
   Genes: HMPREF0299_RS05545

3. Methenyltetrahydrofolate cyclohydrolase (MTHFC), EC 3.5.4.9
   H2O + 5,10-Methenyltetrahydrofolate <-> 10-Formyltetrahydrofolate + H+  (cytosol)
   Genes: WP_005524741.1 or HMPREF0299_RS05545

4. Glycolaldehyde dehydrogenase (GCALDD), EC 1.2.1.21
   Glycolaldehyde + H2O + NAD+ -> Glycolate + 2 H+ + NADH  (cytosol)

5. Glycine Cleavage System (GLYCL), EC 2.1.2.10
   Glycine + NAD+ + 5,6,7,8-Tetrahydrofolate -> CO2 + 5,10-Methylenetetrahydrofolate + NADH + Ammonium  (cytosol)
   Genes: gcvH

6. Methylenetetrahydrofolate dehydrogenase (NADP) (MTHFD), EC 1.5.1.5
   5,10-Methylenetetrahydrofolate + NADP+ <-> 5,10-Methenyltetrahydrofolate + NADPH  (cytosol)
   Genes: WP_005524741.1

7. Tetrahydrofolate aminomethyltransferase (THFAT), EC 2.1.2.10
   H2O + 5,10-Methenyltetrahydrofolate -> 5-Formyltetrahydrofolate + H+  (cytosol)

8. Aminomethyltransferase (FOMETRi), EC 2.1.2.10
   5-Formyltetrahydrofolate + H+ -> H2O + 5,10-Methenyltetrahydrofolate  (cytosol)
   Genes: gcvT

9. Methylenetetrahydrofolate dehydrogenase  NAD (MTHFD2i), EC 1.5.1.15
   5,10-Methylenetetrahydrofolate + NAD+ -> 5,10-Methenyltetrahydrofolate + NADH  (cytosol)
   Genes: WP_005524741.1

10. 5,10-methylenetetrahydrofolate reductase (NADH) (MTHFR2), EC 1.5.1.20
   2 H+ + 5,10-Methylenetetrahydrofolate + NADH -> 5-Methyltetrahydrofolate + NAD+  (cytosol)
   Genes: HMPREF0299_RS07615

11. 5,10-methylenetetrahydrofolate reductase (NADH) (MTHFR2_1), EC 1.5.1.20
   H+ + 5,10-Methylenetetrahydrofolate + NADH -> 5-Methyltetrahydrofolate + NAD+  (cytosol)
   Genes: HMPREF0299_RS07615

12. 5 10 methylenetetrahydrofolatereductase  NADPH (MTHFR3), EC 1.5.1.20
   2 H+ + 5,10-Methylenetetrahydrofolate + NADPH -> 5-Methyltetrahydrofolate + NADP+  (cytosol)
   Genes: HMPREF0299_RS07615

13. 2-amino-4-hydroxy-6-hydroxymethyldihydropteridine diphosphokinase (HPPK)
   ATP + 2 Amino 4 hydroxy 6 hydroxymethyl 7 8 dihydropteridine -> AMP + H+ + 2 Amino 4 hydroxy 6 hydroxymethyl 7 8 dihydropteridine diphosphate  (cytosol)
   Genes: WP_005525231.1

14. Dihydropteroate synthase (FOLD3), EC 2.5.1.15
   4-Aminobenzoate + 2 Amino 4 hydroxy 6 hydroxymethyl 7 8 dihydropteridine diphosphate -> Dihydropteroate + Diphosphate  (cytosol)
   Genes: folP

Genes: folP, HMPREF0299_RS12420, gcvT, HMPREF0299_RS05545, gcvH, WP_005525231.1, WP_005524741.1, HMPREF0299_RS07615